Model Exported from COBRA Toolbox (emilpaulitz/PCM): MetaCyc:chorismate biosynthesis from 3-dehydroquinate
Organism: an organism or community that the file does not name
5 reactions and 5 genes.

1. 3-dehydroquinate hydro-lyase, EC 4.2.1.10
   3-Dehydroquinate <=> H2O, water + 3-Dehydroshikimate  (chloroplast)

2. shikimate:NADP+ 3-oxidoreductase, EC 1.1.1.25, 1.1.1.282
   NADPH + H+, proton + 3-Dehydroshikimate => NADP+ + Shikimate  (chloroplast)
   Genes: LOC117850395

3. SA kinase, EC 2.7.1.71
   Adenosine 5-triphosphate + Shikimate => Adenosine 5-diphosphate + H+, proton + Shikimate 3-phosphate  (chloroplast)
   Genes: LOC117853898

4. phosphoenolpyruvate:3-phosphoshikimate 5-O-(1-carboxyvinyl)-transferase, EC 2.5.1.19
   Phosphoenolpyruvate + Shikimate 3-phosphate <=> Orthophosphate + 5-Enolpyruvyl-shikimate-3-phosphate  (chloroplast)
   Genes: LOC117852394 or lcl_NC_048266.1_prot_XP_034590364.1_273

5. 5-O-(1-Carboxyvinyl)-3-phosphoshikimate phosphate-lyase (chorismate-forming), EC 4.2.3.5
   5-Enolpyruvyl-shikimate-3-phosphate => Orthophosphate + Chorismate  (chloroplast)
   Genes: LOC117840257